SRR9206395.asm1 (Gibbons-Lab/2021_microbiome_course_data): Aromatic Compound degradation
Organism: an organism or community that the file does not name
4 reactions and 4 genes.
The model file names no subsystems; reactions are grouped by the subsystem or pathway that their identifiers have in BiGG, VMH, KEGG or MetaCyc, so a group may be only a fragment of its pathway.

- ATP + Benzoate + CoA + 4 H+ -> AMP + Benzoyl-CoA + Diphosphate in the cytosol. Benzoate CoA ligase (EC 6.2.1.25), encoded by k141_25_281.
- CoA + 4 H+ + O-Succinylbenzoyl-CoA <-> Benzoyl-CoA + Succinyl-CoA in the cytosol. Benzoylsuccinyl-CoA thiolase, no gene assigned.
- Fumarate + Toluene <-> Benzylsuccinate in the cytosol. Benzylsuccinate synthase (EC 4.1.99.11), encoded by k141_4_49 and k141_4_50.
- (Hydroxymethylphenyl)succinyl-CoA + NAD+ <-> H+ + NADH + O-Succinylbenzoyl-CoA in the cytosol. 2-[hydroxy(phenyl)methyl]-succinyl-CoA dehydrogenase, encoded by k141_33_179.